Limonene and pinene degradation in Enterobacteriaceae bacterium (strain FGI 57)
Subsystem of Path2Models BMID000000142321, a genome-scale metabolic model of Enterobacteriaceae bacterium (strain FGI 57). It holds 2 reactions and 3 genes.
The model assigns no subsystems; reactions are grouped by the KEGG pathway of their KEGG reaction, so a group may be only a fragment of its pathway. Arrows are two-way because the pipeline did not curate directions.

1. trans-2-Methyl-5-isopropylhexa-2,5-dienoyl-CoA hydro-lyase (MNXR4971_i), EC 4.2.1.17
   3-Hydroxy-2,6-dimethyl-5-methylene-heptanoyl-CoA <-> trans-2-Methyl-5-isopropylhexa-2,5-dienoyl-CoA + H2O  (intracellular)
   Genes: D782_1326 or D782_2327 or D782_4309
   KEGG R06412

2. cis-2-Methyl-5-isopropylhexa-2,5-dienoyl-CoA hydro-lyase (MNXR1023_i), EC 4.2.1.17
   3-Hydroxy-2,6-dimethyl-5-methylene-heptanoyl-CoA <-> cis-2-Methyl-5-isopropylhexa-2,5-dienoyl-CoA + H2O  (intracellular)
   Genes: D782_1326 or D782_2327 or D782_4309
   KEGG R06411